L-valine degradation I in an organism or community that the file does not name
Subsystem of GCA_030284685.1 (dienerlab/2026_strain_course), a genome-scale metabolic model of an organism or community that the file does not name. It holds 9 reactions and 3 genes.

1. 2-Methyl-3-oxopropanoate:NAD+ oxidoreductase (CoA-propanoylating) (rxn00671_c0), EC 1.2.1.27
   NAD + CoA + 3-Oxo-2-methylpropanoate -> CO2 + NADH + Propionyl-CoA  (cytosol)
   Genes: JASUZV010000005_1_59
   KEGG R00922; MetaNetX MNXR101662

2. L-Leucine:2-oxoglutarate aminotransferase (rxn00806_c0), EC 2.6.1.42
   2-Oxoglutarate + L-Leucine <-> L-Glutamate + 4MOP  (cytosol)
   Genes: JASUZV010000008_1_68
   KEGG R01090; MetaNetX MNXR96229

3. L-Valine:2-oxoglutarate aminotransferase (rxn00903_c0), EC 2.6.1.42
   2-Oxoglutarate + L-Valine <-> L-Glutamate + 3-Methyl-2-oxobutanoate  (cytosol)
   Genes: JASUZV010000008_1_68
   KEGG R01214; MetaNetX MNXR96230

4. L-Isoleucine:2-oxoglutarate aminotransferase (rxn01575_c0), EC 2.6.1.42
   2-Oxoglutarate + L-Isoleucine <-> L-Glutamate + 3MOP  (cytosol)
   Genes: JASUZV010000008_1_68
   KEGG R02199; MetaNetX MNXR96228

5. (S)-3-methyl-2-oxopentanoate:NAD+ 2-oxidoreductase (CoA-methylbutanoylating) (rxn02269_c0), EC 1.2.1.25
   NAD + CoA + 3MOP -> CO2 + NADH + 2-Methylbutyryl-CoA  (cytosol)
   Genes: JASUZV010000003_1_84
   MetaNetX MNXR102174

6. 3-methyl-2-oxobutanoate:NAD+ oxidoreductase (CoA-mehtylpropanoylating) (rxn00899_c0), EC 1.2.1.25
   NAD + CoA + 3-Methyl-2-oxobutanoate -> CO2 + NADH + Isobutyryl-CoA  (cytosol)
   Genes: JASUZV010000003_1_84
   KEGG R01210; MetaNetX MNXR102173

7. 4-methyl-2-oxopentanoate:NAD+ oxidoreductase (CoA-mehtylpropanoylating) (rxn01207_c0), EC 1.2.1.25
   NAD + CoA + 4MOP -> CO2 + NADH + Isovaleryl-CoA  (cytosol)
   Genes: JASUZV010000003_1_84
   KEGG R01651; MetaNetX MNXR102172

8. 3-Oxopropanoate:NAD+ oxidoreductase (decarboxylating, CoA-acetylating) (rxn02424_c0), EC 1.2.1.27
   H2O + NAD + CoA + 3-Oxo-2-methylpropanoate -> H+ + NADH + H2CO3 + Propionyl-CoA  (cytosol)
   Genes: JASUZV010000005_1_59

9. (S)-Methylmalonate semialdehyde:NAD+ oxidoreductase (CoA-propanoylating) (rxn15094_c0), EC 1.2.1.27
   NAD + CoA + (2S)-2-methyl-3-oxopropanoate -> CO2 + NADH + Propionyl-CoA  (cytosol)
   Genes: JASUZV010000005_1_59